AGORA2 Prevotella baroniae DSM 16972 JCM 13447, a genome-scale metabolic model of Prevotella baroniae DSM 16972 JCM 13447: subsystems with one or two reactions
Reactions are grouped by the subsystem they have in other AGORA2 strains.

Aminobenzoate degradation
- 4-nitrophenyl phosphate(2-) + Water → proton + hydrogenphosphate + 4-Hydroxynitrobenzene, p-Nitrophenol in the cytoplasm. 4-Nitrophenyl phosphate phosphohydrolase (EC 3.1.3.1, 3.1.3.2, 3.1.3.41), encoded by K334_RS0103225 or K334_RS0105185.

Pentose and glucuronate interconversions
- D-ribulose 5-phosphate(2-) ⇌ D-Arabinose 5-phosphate in the cytoplasm. arabinose-5-phosphate isomerase (EC 5.3.1.13), encoded by K334_RS0100885.
- aldehydo-D-xylose ⇌ D-xylulose in the cytoplasm. xylose isomerase (EC 5.3.1.5), encoded by K334_RS0100335.

Glutathione metabolism
- L-cysteinylglycine + Water → L-cysteine + Glycine in the cytoplasm. Alanyl Aminopeptidase (Cys-Gly) (EC 3.4.11.1, 3.4.11.2, 3.4.11.23, 3.4.13.-, 3.4.13.18), encoded by K334_RS0100245 or K334_RS0107945 or K334_RS0103710.
- 2 Reduced glutathione + Nicotinamide adenine dinucleotide phosphate ⇌ Oxidized glutathione + proton + Nicotinamide adenine dinucleotide phosphate - reduced in the cytoplasm. glutathione disulfide reductase (EC 1.8.1.7), no gene assigned.

Biotin metabolism
- L-alanine + proton + Pimeloyl-CoA ⇌ 8-Amino-7-oxononanoate + Carbon dioxide + Coenzyme A in the cytoplasm. 8-amino-7-oxononanoate synthase (EC 2.3.1.47), encoded by K334_RS0103680.

Beta-alanine metabolism
- L-aspartate + proton → beta-alanine + Carbon dioxide in the cytoplasm. Aspartate 1-Decarboxylase (EC 4.1.1.11, 4.1.1.15), encoded by K334_RS0109510.

Butanoate metabolism
- ATP + Butyrate ⇌ ADP + Butanoyl phosphate in the cytoplasm. Butyrate kinase, reversible (EC 2.7.2.7), encoded by K334_RS0106500.
- Butanoyl-CoA + hydrogenphosphate ⇌ Butanoyl phosphate + Coenzyme A in the cytoplasm. Phosphate butyryltransferase (EC 2.3.1.19), encoded by K334_RS0106505.

Heme synthesis
- Coproporphyrinogen III + 2 proton + O2 → 2 Carbon dioxide + 2 Water + Protoporphyrinogen IX in the cytoplasm. Coproporphyrinogen Oxidase (O2 Required) (EC 1.3.3.3), encoded by K334_RS0111610.

Lysine metabolism
- meso-2,6-Diaminoheptanedioate + proton → Carbon dioxide + L-lysine in the cytoplasm. diaminopimelate decarboxylase (EC 4.1.1.20), encoded by K334_RS0100470.
- L-2-Amino-6-oxopimelate → Water + proton + 2,3,4,5-Tetrahydrodipicolinate in the cytoplasm. L-2-Amino-6-oxopimelate conversion to 2,3,4,5-Tetrahydrodipicolinate (spontaneous), no gene assigned.

Nucleotide sugar metabolism
- dTTP + D-Glucose 1-phosphate + proton → dTDP-glucose(2-) + Diphosphate in the cytoplasm. Glucose-1-Phosphate Thymidylyltransferase (EC 2.7.7.24), encoded by K334_RS0100915.
- dTDP-glucose(2-) → dTDP-4-dehydro-6-deoxy-alpha-D-glucose(2-) + Water in the cytoplasm. DTDPglucose 4, 6-Dehydratase (EC 4.2.1.46), encoded by K334_RS0107650 or K334_RS0102220.

tRNA Charging
- ATP + L-glutamate + tRNA (Glu) → AMP + L-Glutamyl-tRNA(Glu) + Diphosphate in the cytoplasm. Glutamyl-tRNA synthetase (EC 6.1.1.17), encoded by K334_RS0110495.

Tetrahydrobiopterin metabolism
- GTP + Water → 7,8-dihydroneopterin 3-triphosphate(4-) + Formate + proton in the cytoplasm. GTP Cyclohydrolase I (EC 3.5.4.16), encoded by K334_RS0104790.

Miscellaneous
- Carbon dioxide + Water ⇌ proton + Bicarbonate in the cytoplasm. Carboxylic Acid Dissociation (EC 4.2.1.1), no gene assigned.

Sulfur metabolism
- Water + L-homocysteine ⇌ 2-Oxobutanoate + Hydrogen sulfide + Ammonium in the cytoplasm. L-Homocysteine hydrogen-sulfide-lyase (deaminating) (EC 4.4.1.2), no gene assigned.
- proton + Nicotinamide adenine dinucleotide phosphate - reduced + Oxidized thioredoxin ⇌ Nicotinamide adenine dinucleotide phosphate + Reduced thioredoxin in the cytoplasm. Thioredoxin reductase (EC 1.8.1.9), encoded by K334_RS0107835.

Unassigned
- proton + Oxaloacetate → Carbon dioxide + Pyruvate in the cytoplasm. Oxaloacetate Decarboxylase (EC 1.1.1.38, 1.1.1.40, 4.1.1.-, 4.1.1.3), encoded by K334_RS0101405.
- ATP + D-glycerate → 3-Phospho-D-glycerate + ADP + proton in the cytoplasm. ATP:(R)-Glycerate 3-Phosphotransferase Ec:2.7.1.31, encoded by K334_RS13585.

Glyoxylate and dicarboxylate metabolism
- 2-phosphonatoglycolate(3-) + Water → glycolate + hydrogenphosphate in the cytoplasm. Phosphoglycolate Phosphatase (EC 3.1.3.18), encoded by K334_RS0109050.

Oxidative phosphorylation
- Water + Diphosphate → proton + 2 hydrogenphosphate in the cytoplasm. Inorganic Diphosphatase (EC 3.6.1.1), no gene assigned.
- Water + triphosphate(5-) → proton + hydrogenphosphate + Diphosphate in the cytoplasm. Inorganic Triphosphatase (EC 3.6.1.25), no gene assigned.

Others
- Nicotinamide adenine dinucleotide phosphate + Protein dithiol ⇌ proton + Nicotinamide adenine dinucleotide phosphate - reduced + Protein disulfide in the cytoplasm. NADPH protein-disulfide oxidoreductase, encoded by K334_RS0102725.
- Water + Peptide-L-methionine + Oxidized thioredoxin ⇌ Peptide-L-methionine (R)-S-oxide + Reduced thioredoxin in the cytoplasm. Peptide-methionine thioredoxin-disulfide S-oxidoreductase, encoded by K334_RS0102715.

Lipoate metabolism
- ATP + Lipoate ⇌ lipoyl-AMP(1-) + Diphosphate in the cytoplasm. RE1944 (EC 2.3.1.65), encoded by K334_RS0102040.

ROS detoxification
- 2 proton + 2 superoxide → Hydrogen peroxide + O2 in the cytoplasm. Superoxide Dismutase (EC 1.15.1.1), encoded by K334_RS0111690.
- Hydrogen peroxide + Reduced thioredoxin → 2 Water + Oxidized thioredoxin in the cytoplasm. hydrogen peroxide reductase (thioredoxin) (EC 1.11.1.7), encoded by K334_RS0105820 or K334_RS0104660.

Thiamine metabolism
- ATP + Thiamin → AMP + proton + Thiamine diphosphate in the cytoplasm. Thiamin Pyrophosphokinase (Ec 2.7.6.2), encoded by K334_RS0111035.
- ATP + Thiamin monophosphate → ADP + Thiamine diphosphate in the cytoplasm. thiamine-phosphate kinase (EC 2.7.4.16), encoded by K334_RS0104130.